Pentose and glucuronate interconversions - Bradyrhizobium sp. ORS 285
KEGG pathway bro00040
Organism: Bradyrhizobium sp. ORS 285 (Prokaryotes > Bacteria > Alphaproteobacteria > Bradyrhizobium)
Genes are placed on KEGG's reference pathway by orthology. The organism may not use every step.
Class: Metabolism > Carbohydrate metabolism

Reactions:
UDP-glucose <=> UDP-glucuronate. UDP-glucose + H2O + 2 NAD+ <=> UDP-glucuronate + 2 NADH + 2 H+ (R00286, EC 1.1.1.22). Catalysed by UDPglucose 6-dehydrogenase: rkpK (BRAD285_0251).
D-Xylulose <=> D-Xylulose 5-phosphate. ATP + D-Xylulose <=> ADP + D-Xylulose 5-phosphate (R01639, EC 2.7.1.17). Catalysed by xylulokinase: xylB (BRAD285_4981), xylB (BRAD285_0895).
D-Glucose 1-phosphate => UDP-glucose. UTP + D-Glucose 1-phosphate <=> Diphosphate + UDP-glucose (R00289, EC 2.7.7.9). Catalysed by UTP--glucose-1-phosphate uridylyltransferase: ExoN (BRAD285_0605).
D-Fructuronate <=> D-Mannonate. D-Mannonate + NAD+ <=> D-Fructuronate + NADH + H+ (R02454, EC 1.1.1.57). Catalysed by fructuronate reductase: yeiQ (BRAD285_5487).
D-Mannonate <=> 2-Dehydro-3-deoxy-D-gluconate. D-Mannonate <=> 2-Dehydro-3-deoxy-D-gluconate + H2O (R05606, EC 4.2.1.8). Catalysed by mannonate dehydratase: uxuA (BRAD285_5482).
L-Gulonate <=> D-Fructuronate. L-Gulonate + NAD+ <=> D-Fructuronate + NADH + H+ (R10848, EC 1.1.1.380). Catalysed by L-gulonate 5-dehydrogenase: rspB (BRAD285_5486).
D-Xylose => D-Xylonolactone. D-Xylose + NAD+ <=> D-Xylonolactone + NADH + H+ (R01429, EC 1.1.1.175). Catalysed by D-xylose 1-dehydrogenase: BRAD285_0860.
D-Xylonate <=> 2-Dehydro-3-deoxy-D-xylonate. D-Xylonate <=> 2-Dehydro-3-deoxy-D-xylonate + H2O (R02429, EC 4.2.1.82). Catalysed by xylonate dehydratase: araC (BRAD285_2847).
2,5-Dioxopentanoate => 2-Oxoglutarate. 2,5-Dioxopentanoate + NAD+ + H2O <=> 2-Oxoglutarate + NADH + H+ (R11768, EC 1.2.1.-). Catalysed by alpha-ketoglutaric semialdehyde dehydrogenase: ycbD (BRAD285_5837).
D-Xylose <=> D-Xylulose (R01432, EC 5.3.1.5). Catalysed by xylose isomerase: xylA (BRAD285_4980).
2-Dehydro-3-deoxy-D-gluconate <=> (4S)-4,6-Dihydroxy-2,5-dioxohexanoate. 2-Dehydro-3-deoxy-D-gluconate + NAD+ <=> (4S)-4,6-Dihydroxy-2,5-dioxohexanoate + NADH + H+ (R01542, EC 1.1.1.127). Catalysed by 2-dehydro-3-deoxy-D-gluconate 5-dehydrogenase: kduD (BRAD285_3772).
D-Ribulose 5-phosphate <=> D-Xylulose 5-phosphate (R01529, EC 5.1.3.1). Catalysed by ribulose-phosphate 3-epimerase: rpe (BRAD285_2578).
D-Ribulose <=> D-Ribulose 5-phosphate. ATP + D-Ribulose <=> ADP + D-Ribulose 5-phosphate (R01526, EC 2.7.1.47). Catalysed by D-ribulokinase: BRAD285_6672; D-ribulokinase: BRAD285_2441.
D-Ribulose 1-phosphate <=> Glycerone phosphate + Glycolaldehyde (R12696, EC 4.1.2.17). Catalysed by L-fuculose-phosphate aldolase: fucA (BRAD285_2450).
L-Ribulose 5-phosphate <=> L-Xylulose 5-phosphate (R03244, EC 5.1.3.22). Catalysed by L-ribulose-5-phosphate 3-epimerase: BRAD285_6497.
Ribitol <=> D-Ribulose. Ribitol + NAD+ <=> D-Ribulose + NADH + H+ (R01895, EC 1.1.1.56). Catalysed by ribitol 2-dehydrogenase: rbtD (BRAD285_6713).
